Exchange/demand reaction in Staphylococcus aureus M0648
Subsystem of AGORA2 Staphylococcus aureus M0648, a genome-scale metabolic model of Staphylococcus aureus M0648, version 2.01. It holds 183 reactions and 112 genes.

- ATP + H2O => ADP + H+ + phosphate in the cytosol. Demand for ATP, Cytosolic, no gene assigned.
- => DNA replication in the cytosol. DNA replication, encoded by B457_RS14050 and unknown gene and B457_RS09690 and B457_RS15435 and B457_RS15315 and B457_RS17125 and (B457_RS11570 or B457_RS09270 or B457_RS04295) and B457_RS14615 and B457_RS07325 and B457_RS07330 and B457_RS14985 and B457_RS07310 and B457_RS17130 and B457_RS14045 and B457_RS15960 and B457_RS13335 and B457_RS13440 and unknown gene and B457_RS09735 and B457_RS07305 and B457_RS15870 and B457_RS14990 and B457_RS13525.
- => Protein biosynthesis in the cytosol. Protein biosynthesis, encoded by B457_RS05045 and B457_RS04990 and B457_RS05020 and B457_RS10045 and B457_RS13350 and B457_RS15595 and B457_RS04410 and B457_RS04960 and B457_RS04980 and B457_RS04945 and B457_RS04875 and B457_RS04925 and B457_RS15430 and B457_RS10090 and B457_RS04950 and B457_RS05000 and B457_RS04970 and B457_RS15650 and B457_RS13390 and B457_RS05030 and B457_RS10120 and B457_RS05015 and B457_RS10425 and B457_RS16090 and B457_RS05010 and (B457_RS04975 or B457_RS13960) and B457_RS09275 and B457_RS05035 and B457_RS04905 and B457_RS04915 and unknown gene and B457_RS15725 and B457_RS09765 and B457_RS17100 and B457_RS15380 and B457_RS10085 and B457_RS04965 and B457_RS04920 and B457_RS10095 and (B457_RS0103340 or B457_RS09900) and B457_RS05025 and B457_RS16040 and unknown gene and B457_RS15655 and B457_RS13640 and B457_RS07300 and B457_RS16235 and B457_RS12860 and B457_RS15850 and B457_RS04880 and B457_RS12225 and B457_RS05005 and B457_RS05040 and B457_RS13555 and B457_RS13240 and B457_RS17110 and B457_RS12960 and B457_RS09860 and B457_RS15775 and B457_RS09265 and unknown gene and B457_RS12955 and B457_RS07345 and B457_RS13475 and B457_RS04955 and B457_RS04985 and (B457_RS13955 or B457_RS15260 or B457_RS18195) and B457_RS13460 and B457_RS15735 and B457_RS04995 and B457_RS14525 and B457_RS07375 and B457_RS17105 and B457_RS10035 and B457_RS15845 and B457_RS10125 and B457_RS15865.
- => RNA transcription in the cytosol. RNA transcription, encoded by B457_RS10110 and B457_RS07400 and unknown gene and B457_RS15310 and B457_RS13435 and B457_RS10105 and B457_RS13605 and B457_RS04910 and B457_RS13470 and B457_RS07405 and B457_RS14540 and B457_RS07295 and unknown gene.
Boundary reactions, cytosol, leaves the system: 4-Hydroxy-benzyl alcohol; 5-deoxyribose; 5-Methylthio-D-ribose; S-Adenosyl-4-methylthio-2-oxobutanoate; Hydroquinone; Sodium; Biotin; 5-Deoxyadenosine; teichuronic acid (GlcA + GalNac, 45 repeating unit).
Boundary reactions, cytosol, both ways: 4,5-dihydroxy-2,3-pentanedione; Produced biomass; Peptidoglycan polymer (n-1 subunits); Sulfur.
Boundary reactions, extracellular space, both ways: 2-Oxobutanoate; 5-Aminosalicylic Acid (Mesalamine); 7-Aminoclonazepam; Acetate; N-Acetyl-5-Aminosalicylic Acid; Acetaldehyde; N-acetyl-D-glucosamine; N-Acetylisoniazid; N-acetylneuraminate; (R)-Acetoin; Adenine; Adenosine; Adenosylcobalamin; 2-Oxoglutarate; D-alanine; L-alanine; L-alanyl-L-aspartate; L-alanyl-L-glutamine; L-alanyl-L-glutamate; L-alanylglycine; L-alanyl-L-histidine; L-alanyl-L-leucine; L-alanyl-L-threonine; 7-Amino Nitrozepam; L-arabinose; Arbutin; L-arginine; Arsenobetaine; arsenite; arsenate; L-aspartate; Biotin; benzoate; Benzamide; calcium(2+); Cob(I)alamin; Cadmium; L-cysteinylglycine; Chloramphenicol; Choline; Choline sulfate; Citrate; Chloride; Carbon dioxide; Co2+; L-Carnitine; crotonobetaine; Cu2+; L-cysteine; Cytidine; Clonazepam; 2-deoxyadenosine; Deoxycytidine; Gemcitabine; 2,2-Difluorodeoxyuridine; Deoxyguanosine; Diacetyl; Deoxyinosine; 2-deoxy-D-ribose; Deoxyuridine; Ethanol; formaldehyde; Fe2+; Fe3+; Ferrichrome; Folate; Formate; D-Fructose; L-Fucose 1-phosphate; D-Glucose 6-phosphate; D-Galactose; galactitol; D-Glucosamine; gamma-butyrobetaine; D-glucose; D-gluconate; L-glutamine; L-glutamate; Glycine; Glycyl-L-asparagine; Glycyl-L-aspartate; glycine betaine; Glycerol; Glycerol 3-phosphate; Gly-Cys; Glycyl-L-glutamine; Glycyl-L-glutamate; Glycylleucine; Glycyl-L-methionine; Glycylphenylalanine; Glycylproline; Glycyl-L-tyrosine; proton; Water; Hydrogen sulfide; Hg2+; L-histidine; L-isoleucine; Inosine; Isoniazid; potassium; D-lactate; L-lactate; Lactose; L-leucine; L-lysine; L-malate; Maltose; Maltohexaose; maltotriose; D-Mannose; D-Mannose 6-phosphate; methanol; D-Methionine; L-methionine; L-methionyl-L-alanine; L-methionine-R-sulfoxide; L-Methionine Sulfoxide; magnesium; Mn2+; D-Mannitol; Menaquinone 7; Menaquinone 8; Sodium; Nicotinate; Nicotinamide; Nitrosochloramphenicol; Ammonium; nickel; Nitrite; Nitrate; Nitrazepam, Benzalin, Neozepam; O2; Ornithine; Lead; Protoheme; hydrogenphosphate; Pimelate; (R)-Pantothenate; Diphosphate; L-proline; Putrescine; R406; R788 (Fostamatinib); D-ribose; Riboflavin; Salicin; D-glucitol; D-serine; L-serine.
Boundary reactions, extracellular space, both ways: Siroheme; sulfate; Spermidine; Succinate; Sucrose; Thiamin; Thymidine; trimethylamine; Trimethylamine N-oxide; Trehalose; uracil; Urea; Uridine; L-valine; Xanthine; Zinc.

Genes: B457_RS14050, B457_RS09690, B457_RS15435, B457_RS15315, B457_RS17125, B457_RS11570, B457_RS09270, B457_RS04295, B457_RS14615, B457_RS07325, B457_RS07330, B457_RS14985, B457_RS07310, B457_RS17130, B457_RS14045, B457_RS15960, B457_RS13335, B457_RS13440, B457_RS09735, B457_RS07305, B457_RS15870, B457_RS14990, B457_RS13525, B457_RS05045, B457_RS04990, B457_RS05020, B457_RS10045, B457_RS13350, B457_RS15595, B457_RS04410, B457_RS04960, B457_RS04980, B457_RS04945, B457_RS04875, B457_RS04925, B457_RS15430, B457_RS10090, B457_RS04950, B457_RS05000, B457_RS04970, B457_RS15650, B457_RS13390, B457_RS05030, B457_RS10120, B457_RS05015, B457_RS10425, B457_RS16090, B457_RS05010, B457_RS04975, B457_RS13960, B457_RS09275, B457_RS05035, B457_RS04905, B457_RS04915, B457_RS15725, B457_RS09765, B457_RS17100, B457_RS15380, B457_RS10085, B457_RS04965, B457_RS04920, B457_RS10095, B457_RS0103340, B457_RS09900, B457_RS05025, B457_RS16040, B457_RS15655, B457_RS13640, B457_RS07300, B457_RS16235, B457_RS12860, B457_RS15850, B457_RS04880, B457_RS12225, B457_RS05005, B457_RS05040, B457_RS13555, B457_RS13240, B457_RS17110, B457_RS12960, B457_RS09860, B457_RS15775, B457_RS09265, B457_RS12955, B457_RS07345, B457_RS13475, B457_RS04955, B457_RS04985, B457_RS13955, B457_RS15260, B457_RS18195, B457_RS13460, B457_RS15735, B457_RS04995, B457_RS14525, B457_RS07375, B457_RS17105, B457_RS10035, B457_RS15845, B457_RS10125, B457_RS15865, B457_RS10110, B457_RS07400, B457_RS15310, B457_RS13435, B457_RS10105, B457_RS13605, B457_RS04910, B457_RS13470, B457_RS07405, B457_RS14540, B457_RS07295